E_rectale_ATCC33656 (cumbof/muODE): adenine and adenosine salvage III
Organism: an organism or community that the file does not name
20 reactions and 4 genes.

- H2O + H+ + Adenosine → NH3 + Inosine in the cytosol. Adenosine aminohydrolase (EC 3.5.4.4), encoded by NC_012781_1_260. KEGG R01560; MetaNetX MNXR95432.
- Phosphate + Inosine ⇌ Ribose 1-phosphate + HYXN in the cytosol. inosine:phosphate alpha-D-ribosyltransferase (EC 2.4.2.1), encoded by NC_012781_1_262. KEGG R01863; MetaNetX MNXR103347.
- PRPP + HYXN → PPi + H+ + IMP in the cytosol. IMP:diphosphate phospho-D-ribosyltransferase (EC 2.4.2.8), no gene assigned. KEGG R01132; MetaNetX MNXR100752.
- Phosphate + Deoxyinosine ⇌ HYXN + deoxyribose-1-phosphate in the cytosol. Deoxyinosine:orthophosphate ribosyltransferase (EC 2.4.2.1), encoded by NC_012781_1_262. KEGG R02748; MetaNetX MNXR103348.
- Phosphate + Deoxyguanosine ⇌ Guanine + deoxyribose-1-phosphate in the cytosol. Deoxyguanosine:orthophosphate ribosyltransferase (EC 2.4.2.1), encoded by NC_012781_1_262. KEGG R01969; MetaNetX MNXR103346.
- PRPP + Guanine → PPi + H+ + GMP in the cytosol. GMP:diphosphate 5-phospho-alpha-D-ribosyltransferase (EC 2.4.2.22), encoded by NC_012781_1_2150. KEGG R01229; MetaNetX MNXR100409.
- Phosphate + Guanosine ⇌ Ribose 1-phosphate + Guanine in the cytosol. guanosine:phosphate alpha-D-ribosyltransferase (EC 2.4.2.1), encoded by NC_012781_1_262. KEGG R02147; MetaNetX MNXR103345.
- Phosphate + Adenosine ⇌ Adenine + Ribose 1-phosphate in the cytosol. Adenosine:phosphate alpha-D-ribosyltransferase (EC 2.4.2.1), encoded by NC_012781_1_262. KEGG R01561; MetaNetX MNXR103343.
- PRPP + Adenine → PPi + H+ + AMP in the cytosol. AMP:diphosphate phospho-D-ribosyltransferase (EC 2.4.2.7), encoded by NC_012781_1_2150. KEGG R00190; MetaNetX MNXR95482.
- Phosphate + Deoxyadenosine ⇌ Adenine + deoxyribose-1-phosphate in the cytosol. Deoxyadenosine:orthophosphate ribosyltransferase (EC 2.4.2.1), encoded by NC_012781_1_262. KEGG R02557; MetaNetX MNXR103344.
- Phosphate + Deoxyuridine ⇌ Uracil + deoxyribose-1-phosphate in the cytosol. deoxyuridine:orthophosphate 2-deoxy-D-ribosyltransferase (EC 2.4.2.1), encoded by NC_012781_1_262. KEGG R02484; MetaNetX MNXR97818.
- Phosphate + Nebularine ⇌ Ribose 1-phosphate + Purine in the cytosol. purine-nucleoside:phosphate ribosyltransferase (EC 2.4.2.1), encoded by NC_012781_1_262. KEGG R08368; MetaNetX MNXR103350.
- Phosphate + N-Ribosylnicotinamide → H+ + Ribose 1-phosphate + Nicotinamide in the cytosol. N-Ribosylnicotinamide:orthophosphate ribosyltransferase (EC 2.4.2.1), encoded by NC_012781_1_262. KEGG R02294; MetaNetX MNXR103048.
- Phosphate + Nicotinate D-ribonucleoside → H+ + Ribose 1-phosphate + Niacin in the cytosol. Nicotinate D-ribonucleoside:orthophosphate ribosyltransferase (EC 2.4.2.1), encoded by NC_012781_1_262. KEGG R02295; MetaNetX MNXR102011.
- Phosphate + Xanthosine → Ribose 1-phosphate + XAN in the cytosol. Xanthosine:orthophosphate ribosyltransferase (EC 2.4.2.1), encoded by NC_012781_1_262. KEGG R02297; MetaNetX MNXR103349.
- PRPP + XAN → PPi + H+ + XMP in the cytosol. XMP:pyrophosphate phosphoribosyltransferase (EC 2.4.2.22), encoded by NC_012781_1_1543. KEGG R02142; MetaNetX MNXR105243.
- H2O + H+ + Deoxyadenosine → NH3 + Deoxyinosine in the cytosol. Deoxyadenosine aminohydrolase (EC 3.5.4.4), encoded by NC_012781_1_260. KEGG R02556; MetaNetX MNXR97076.
- PRPP + Mercaptopurine ⇌ PPi + 6-Thioinosine 5'-monophosphate in the cytosol. 6-thioinosine 5'-monophosphate:diphosphate phospho-D-ribosyltransferase (EC 2.4.2.8), no gene assigned. KEGG R08237; MetaNetX MNXR95099.
- PRPP + 6-Methylmercaptopurine → PPi + 6-Methylthioinosine-5'-monophosphate in the cytosol. 6-methylthiopurine 5'-monophosphate ribonucleotide:diphosphate phospho-D-ribosyltransferase (EC 2.4.2.8), no gene assigned. KEGG R08238; MetaNetX MNXR111796.
- PRPP + Thioguanine ⇌ PPi + 6-Thioguanosine monophosphate in the cytosol. 6-thioguanosine monophosphate:diphosphate phospho-D-ribosyltransferase (EC 2.4.2.8), no gene assigned. KEGG R08245; MetaNetX MNXR104799.

Genes: NC_012781_1_2150, NC_012781_1_260, NC_012781_1_262, NC_012781_1_1543